DP (cumbof/muODE): pyrimidine deoxyribonucleotides biosynthesis from CTP
Organism: an organism or community that the file does not name
20 reactions and 7 genes.

reaction | equation | compartment | EC | gene rule | PMID
rxn00062_c0: ATP phosphohydrolase (protein-secreting) | H2O + ATP → Phosphate + H+ + ADP | cytosol | 7.1.2.2 | DS996359_1_252 or DS996361_1_68 | -
rxn00107_c0: ATP:2'-deoxy-5-hydroxymethylcytidine-5'-diphosphate phosphotransferase | ATP + 2'-Deoxy-5-hydroxymethylcytidine-5'-diphosphate ⇌ ADP + 2'-Deoxy-5-hydroxymethylcytidine-5'-triphosphate | cytosol | 2.7.4.6 | DS996355_1_166 | -
rxn00108_c0: ATP:5-hydroxymethyldeoxycytidylate phosphotransferase | ADP + 2'-Deoxy-5-hydroxymethylcytidine-5'-diphosphate ⇌ H+ + ATP + 5-Hydroxymethyldeoxycytidylate | cytosol | 2.7.4.12, 2.7.4.13, 2.7.4.9 | DS996359_1_82 | -
rxn00117_c0: ATP:UDP phosphotransferase | ATP + UDP ⇌ ADP + UTP | cytosol | 2.7.4.6 | DS996355_1_166 | -
rxn00237_c0: ATP:GDP phosphotransferase | ATP + GDP ⇌ ADP + GTP | cytosol | 2.7.4.6 | DS996355_1_166 | -
rxn00238_c0: ATP:nucleoside-diphosphate phosphotransferase | ATP + NDP ⇌ ADP + NTP | cytosol | 2.7.4.6 | DS996355_1_166 | -
rxn00409_c0: ATP:CDP phosphotransferase | ATP + CDP ⇌ ADP + CTP | cytosol | 2.7.4.6 | DS996355_1_166 | -
rxn00515_c0: ATP:IDP phosphotransferase | ATP + IDP ⇌ ADP + ITP | cytosol | 2.7.4.6 | DS996355_1_166 | -
rxn00839_c0: ATP:dADP phosphotransferase | ATP + dADP ⇌ ADP + dATP | cytosol | 2.7.4.6 | DS996355_1_166 | -
rxn01217_c0: dCMP aminohydrolase | H2O + H+ + dCMP → NH3 + dUMP | cytosol | 3.5.4.12 | DS996351_1_157 | -
rxn01517_c0: ATP:dUMP phosphotransferase | H+ + ATP + dUMP ⇌ ADP + dUDP | cytosol | 2.7.4.12, 2.7.4.13, 2.7.4.9 | DS996359_1_82 | -
rxn01678_c0: ATP:dUDP phosphotransferase | ATP + dUDP ⇌ ADP + dUTP | cytosol | 2.7.4.6 | DS996355_1_166 | -
rxn01509_c0: ATP:(d)GMP phosphotransferase | H+ + ATP + dGMP ⇌ ADP + dGDP | cytosol | 2.7.4.12, 2.7.4.13, 2.7.4.9 | DS996351_1_174 or DS996359_1_82 | -
rxn01353_c0: ATP:dGDP phosphotransferase | ATP + dGDP ⇌ ADP + dGTP | cytosol | 2.7.4.6 | DS996355_1_166 | -
rxn01513_c0: ATP:dTMP phosphotransferase | H+ + ATP + dTMP ⇌ ADP + dTDP | cytosol | 2.7.4.12, 2.7.4.13, 2.7.4.9 | DS996359_1_82 | -
rxn01512_c0: ATP:dTDP phosphotransferase | ATP + dTDP ⇌ ADP + TTP | cytosol | 2.7.4.6 | DS996355_1_166 | -
rxn01673_c0: ATP:dCDP phosphotransferase | ATP + dCDP ⇌ ADP + dCTP | cytosol | 2.7.4.6 | DS996355_1_166 | -
rxn02517_c0: ATP:dIDP phosphotransferase | ATP + dIDP ⇌ ADP + dITP | cytosol | 2.7.4.6 | DS996355_1_166 | -
rxn06630_c0: ATP:deoxynucleoside-phosphate phosphotransferase | ATP + Deoxynucleoside phosphate ⇌ ADP + Deoxynucleoside diphosphate | cytosol | 2.7.4.12, 2.7.4.13, 2.7.4.9 | DS996359_1_82 or DS996361_1_62 | -
rxn10054_c0: dCMP deaminase (CMP) | H2O + H+ + CMP → NH3 + UMP | cytosol | 3.5.4.12 | DS996351_1_157 | -

Genes: DS996359_1_252, DS996361_1_68, DS996355_1_166, DS996359_1_82, DS996351_1_157, DS996351_1_174, DS996361_1_62